One subsystem of Path2Models BMID000000141060, a genome-scale metabolic model of Burkholderia pseudomallei (strain 668): 2 reactions and 8 genes.
The model assigns no subsystems; reactions are grouped by the KEGG pathway of their KEGG reaction, so a group may be only a fragment of its pathway. Arrows are two-way because the pipeline did not curate directions.

1. Linoleoyl-CoA,hydrogen-donor:oxygen oxidoreductase, EC 1.14.19.-, 1.14.19.3
   2 H2O + gamma-linolenate + an oxidized electron acceptor <-> AH2 + linoleate + dioxygen  (intracellular)
   Genes: MetaCyc_GJ9C_6851_MONOMER or MetaCyc_GJ9C_6854_MONOMER or MetaCyc_GJ9C_68_MONOMER or MetaCyc_GJ9C_512_MONOMER or MetaCyc_GJ9C_971_MONOMER or MetaCyc_GJ9C_1333_MONOMER or MetaCyc_GJ9C_2712_MONOMER

2. 12(13)-EpOME hydrolase, EC 3.3.2.-
   H2O + (+)-vernolate <-> (9Z)-12,13-dihydroxyoctadeca-9-enoate  (intracellular)
   Genes: MetaCyc_GJ9C_347_MONOMER

Subsystem: Linoleic acid metabolism